One subsystem of 16bestgem Phytophthora infestans, a genome-scale metabolic model of Phytophthora infestans: 3 reactions and 6 genes.

- glycolate + NAD+ <=> H+ + NADH + glyoxylate in the cytosol. Glycolate:NAD+ oxidoreductase, encoded by PITG_03353T0.
- acetyl-CoA + H2O + glyoxylate => H+ + (S)-malate + CoA in the cytosol. L-Malate glyoxylate-lyase (CoA-acetylating), encoded by (PITG_03440T0 and PITG_21118T0 and PITG_21117T0 and PITG_03441T0) or (PITG_11187T0).
- L-Arabinofuranose <=> L-Arabinose in the cytosol. RXN-14809, no gene assigned.

Subsystem: L-arabinose degradation IV